Ca_iYZ766_16-Jun-2014 (riyeyan/iCac-F1ATPase): Nitrogen metabolism
Organism: Clostridium acetobutylicum ATCC 824
6 reactions and 6 genes.

reaction | equation | compartment | EC | gene rule | PMID
DNOR: Reduced ferredoxin dinitrogen oxidoreductase ATP hydrolysing | 16 ATP + 4 Reduced ferredoxin + 16 H2O + 10 H+ + Nitrogen → 16 ADP + 4 Oxidized ferredoxin + Hydrogen + 2 Ammonia + 16 Orthophosphate | cytoplasm | 1.18.6.1 | CAC0253 and CAC0256 and CAC0257 | -
HCO3E: Carbonate hydro lyase | CO2 + H2O ⇌ H+ + HCO3- | cytoplasm | 4.2.1.1 | CAC2482 | -
NFO: nitrite ferredoxin oxidoreductase | Reduced ferredoxin + 2 H+ + Nitrate → Oxidized ferredoxin + H2O + Nitrite | cytoplasm | 1.7.7.2 | - | -
FODR: Ammonia ferredoxin oxidoreductase | 3 Reduced ferredoxin + 8 H+ + Nitrite → 3 Oxidized ferredoxin + 2 H2O + Ammonia | cytoplasm | 1.7.7.1 | CAC0094 | -
NTRIRx: ammonium-hydroxide:NAD+ oxidoreductase | 5 H+ + 3 NADH + Nitrite → 2 H2O + 3 NAD+ + Ammonia | cytoplasm | 2.7.1.40 | CAC2448 | -
NTRIRy: ammonium-hydroxide:NADP+ oxidoreductase | 5 H+ + 3 NADPH + Nitrite → 2 H2O + 3 NADP+ + Ammonia | cytoplasm | 2.7.1.40 | CAC2448 | -